169435.91 (emmamglass/ProbioticsAndWomensHealth): Valine, leucine and isoleucine degradation
Organism: Anaerotruncus colihominis
12 reactions and 8 genes.
The model file names no subsystems; reactions are grouped by the subsystem or pathway that their identifiers have in BiGG, VMH, KEGG or MetaCyc, so a group may be only a fragment of its pathway.
Gene identifiers with a prefix, such as abae:CL176_10095, appear to be sequence matches in KEGG and can belong to other species.

1. 3-Hydroxy-2-methylpropanoate:NAD+ oxidoreductase, EC 1.1.1.31, 1.1.1.35
   (2R)-3-hydroxy-2-methylpropanoate + NAD ⇌ (2S)-2-methyl-3-oxopropanoate + NADH + H+  (cytosol)
   Genes: abae:CL176_10095

2. Isovaleryl-Coa Dehydrogenase, EC 1.3.8.4, 1.3.99.10, 1.3.99.3
   Isovaleryl-CoA + FAD ⇌ Dimethylacryloyl-CoA + FADH2  (cytosol)
   Genes: psyt:DSAG12_01122 or boz:DBV39_08730

3. Propionyl-Coa Carboxylase, EC 6.4.1.3
   ATP + Propionyl-CoA + H2CO3 → D-methylmalonyl-CoA + ADP + Phosphate + H+  (cytosol)
   Genes: aamy:GFC30_2550 or kzo:NCTC404_02384

4. Methylmalonyl-Coa Epimerase, EC 5.1.99.1
   L-methylmalonyl-CoA ⇌ D-methylmalonyl-CoA  (cytosol)
   Genes: dku:Desku_1364

5. Valine Transaminase, EC 2.6.1.42, 2.6.1.6
   L-Valine + 2-Oxoglutarate ⇌ L-Glutamate + 3-Methyl-2-oxobutanoate  (cytosol)
   Genes: ruj:E5Z56_10155

6. Isoleucine Transaminase, EC 2.6.1.42
   L-Isoleucine + 2-Oxoglutarate ⇌ L-Glutamate + 3MOP  (cytosol)
   Genes: ruj:E5Z56_10155

7. BRANCHED-CHAINAMINOTRANSFERLEU-RXN, EC 2.6.1.42, 2.6.1.6, 2.6.1.67
   L-Leucine + 2-Oxoglutarate ⇌ L-Glutamate + 4MOP  (cytosol)
   Genes: ruj:E5Z56_10155

8. 3-methyl-2-oxobutanoate dehydrogenase, 4-Methyl-2-oxopentanoate transforming, EC 1.2.4.4
   4MOP + TPP + H+ ⇌ 3-Methyl-1-hydroxybutyl-TPP + CO2  (cytosol)
   Genes: app:CAP2UW1_1243

9. 3-methyl-2-oxobutanoate dehydrogenase, 3-Methyl-2-oxopentanoate transforming, EC 1.2.4.4
   3MOP + TPP + H+ ⇌ 2-Methyl-1-hydroxybutyl-TPP + CO2  (cytosol)
   Genes: app:CAP2UW1_1243

10. 3-methyl-2-oxobutanoate dehydrogenase, EC 1.2.4.4
   TPP + H+ + 3-Methyl-2-oxobutanoate ⇌ CO2 + 2-Methyl-1-hydroxypropyl-TPP  (cytosol)
   Genes: app:CAP2UW1_1243

11. 3-methyl-2-oxobutanoate dehydrogenase, 2-Methyl-1-hydroxypropyl-ThPP transforming, EC 1.2.4.4
   2-Methyl-1-hydroxypropyl-TPP + Lipoamide ⇌ TPP + S-(2-Methylpropionyl)-dihydrolipoamide  (cytosol)
   Genes: app:CAP2UW1_1243

12. (S)-3-Hydroxy-3-Methylglutaryl-Coa Hydro-Lyase (Trans-3-Methylglutaconyl-Coa-Forming), EC 4.2.1.18
   HMG-CoA ⇌ 3-Methylglutaconyl-CoA + H2O  (cytosol)